Organism: Homo sapiens
Category: Metabolic

Description
A triglyceride (TG, triacylglycerol, TAG, or triacylglyceride) is an ester derived from glycerol and three fatty acids. Triglycerides are the main constituents of body fat in humans and other animals, as well as vegetable fat. They are also present in the blood to enable the bidirectional transference of adipose fat and blood glucose from the liver, and are a major component of human skin oils. (Wikipedia) De novo biosynthesis of triglycerides is also known as the phosphatidic acid pathway, and it is mainly associated with the liver and adipose tissue. All membrane-localized enzymes are coloured dark green in the image. First, dihydroxyacetone phosphate (or glycerone phosphate) from glycolysis is used by the cytosolic enzyme glycerol-3-phosphate dehydrogenase [NAD(+)] to synthesize sn-glycerol 3-phosphate. Second, the mitochondrial outer membrane enzyme glycerol-3-phosphate acyltransferase esterifies an acyl-group to the sn-1 position of sn-glycerol 3-phosphate to form 1-acyl-sn-glycerol 3-phosphate (lysophosphatidic acid or LPA). The next three steps are localized to the endoplasmic reticulum membrane. The enzyme 1-acyl-sn-glycerol-3-phosphate acyltransferase converts LPA into phosphatidic acid (1,2-diacyl-sn-glycerol 3-phosphate) by esterifying an acyl-group to the sn-2 position of the glycerol backbone. Next, magnesium-dependent phosphatidate phosphatase catalyzes the conversion of phosphatidic acid into diacylglycerol. Last, the enzyme diacylglycerol O-acyltransferase synthesizes triacylglycerol from diacylglycerol and a fatty acyl-CoA.

Steps
1. NADH + Dihydroxyacetone phosphate + Hydrogen Ion => NAD + Glycerol 3-phosphate; catalysed by Glycerol-3-phosphate dehydrogenase [NAD(+)], cytoplasmic (GPD1)
2. Tetradecanoyl-CoA + Glycerol 3-phosphate => Coenzyme A + LPA(14:0/0:0); catalysed by Glycerol-3-phosphate acyltransferase 1, mitochondrial (GPAM)
3. LPA(14:0/0:0) + gamma-Linolenoyl-CoA => Coenzyme A + PA(14:0/18:3(6Z,9Z,12Z)); catalysed by 1-acyl-sn-glycerol-3-phosphate acyltransferase alpha (AGPAT1)
4. Water + PA(14:0/18:3(6Z,9Z,12Z)) => DG(14:0/18:3(6Z,9Z,12Z)/0:0) + Phosphate; catalysed by Phosphatidate phosphatase LPIN1 (LPIN1)
5. DG(14:0/18:3(6Z,9Z,12Z)/0:0) + Docosanoyl-CoA => Coenzyme A + TG(14:0/18:3(6Z,9Z,12Z)/22:0); catalysed by Diacylglycerol O-acyltransferase 1 (DGAT1)

Linked pathways
Glycolysis via Dihydroxyacetone phosphate

Proteins
Glycerol-3-phosphate acyltransferase 1, mitochondrial (GPAM, Q9HCL2); Glycerol-3-phosphate dehydrogenase [NAD(+)], cytoplasmic (GPD1, P21695); 1-acyl-sn-glycerol-3-phosphate acyltransferase alpha (AGPAT1, Q99943); Diacylglycerol O-acyltransferase 1 (DGAT1, O75907); Phosphatidate phosphatase LPIN1 (LPIN1, Q14693)

Metabolites
Coenzyme A; DG(14:0/18:3(6Z,9Z,12Z)/0:0); Dihydroxyacetone phosphate; Docosanoyl-CoA; Glycerol 3-phosphate; Hydrogen Ion; LPA(14:0/0:0); NAD; NADH; PA(14:0/18:3(6Z,9Z,12Z)); Phosphate; TG(14:0/18:3(6Z,9Z,12Z)/22:0); Tetradecanoyl-CoA; Water; gamma-Linolenoyl-CoA

References
PMID 18238778, PMID 21873652, PMID 16214399, PMID 8944226, PMID 24549054, PMID 7772607, PMID 14702039, PMID 17974005

Pathway: De Novo Triacylglycerol Biosynthesis TG(14:0/18:3(6Z,9Z,12Z)/22:0) (SMP0016631, PW017506)